A KEGG organism pathway
Organism: Alteromonas mediterranea UM4b (Prokaryotes > Bacteria > other Gammaproteobacteria > Alteromonas)
The steps and any description are KEGG's general ones. This genome's genes are matched to them by orthology.

Reaction sequence 1
1) Acetyl-CoA + Oxaloacetate <=> Citrate. Citrate + CoA <=> Acetyl-CoA + H2O + Oxaloacetate (R00351, EC 2.3.3.1, 2.3.3.5). Catalysed by citrate synthase: I636_09875; 2-methylcitrate synthase: I636_15030.
2) Citrate <=> cis-Aconitate. Citrate <=> cis-Aconitate + H2O (R01325, EC 4.2.1.3). Catalysed by aconitate hydratase 2 / 2-methylisocitrate dehydratase: I636_03625, I636_03645; aconitate hydratase A / 2-methylisocitrate dehydratase: I636_02010.
3) cis-Aconitate <=> Isocitrate. Isocitrate <=> cis-Aconitate + H2O (R01900, EC 4.2.1.3). Catalysed by aconitate hydratase 2 / 2-methylisocitrate dehydratase: I636_03625, I636_03645; aconitate hydratase A / 2-methylisocitrate dehydratase: I636_02010.
4) Isocitrate => Glyoxylate. Isocitrate <=> Succinate + Glyoxylate (R00479, EC 4.1.3.1). Catalysed by isocitrate/methylisocitrate lyase: I636_13560.
5) Acetyl-CoA + Glyoxylate <=> (S)-Malate. (S)-Malate + CoA <=> Acetyl-CoA + H2O + Glyoxylate (R00472, EC 2.3.3.9). Catalysed by malate synthase: I636_13570.
6) (S)-Malate <=> Oxaloacetate. (S)-Malate + NAD+ <=> Oxaloacetate + NADH + H+ (R00342, EC 1.1.1.37). Catalysed by malate dehydrogenase: I636_16625.

Reaction sequence 2 (genes listed for only part of it)
1) D-Ribulose 1,5-bisphosphate => 2-Phosphoglycolate + 3-Phospho-D-glycerate. Reaction R03140. No gene is listed for this step.
2) 2-Phosphoglycolate => Glycolate. 2-Phosphoglycolate + H2O <=> Glycolate + Orthophosphate (R01334, EC 3.1.3.18). Catalysed by phosphoglycolate phosphatase: I636_08780, I636_10880.
3) Glycolate + Oxygen <=> Glyoxylate + Hydrogen peroxide. Reaction R00475. No gene is listed for this step.
4) Hydrogen peroxide => Oxygen. 2 Hydrogen peroxide <=> Oxygen + 2 H2O (R00009, EC 1.11.1.6). Catalysed by catalase: I636_02380, I636_12205.
5) From the product of step 3: Glyoxylate + L-Glutamate => 2-Oxoglutarate + Glycine. Glycine + 2-Oxoglutarate <=> Glyoxylate + L-Glutamate (R00372, EC 2.6.1.44). Catalysed by alanine-glyoxylate transaminase / serine-glyoxylate transaminase / serine-pyruvate transaminase: I636_10275.
- Alternative to step 5: Glyoxylate => Glycine. L-Alanine + Glyoxylate <=> Pyruvate + Glycine (R00369, EC 2.6.1.44). Catalysed by alanine-glyoxylate transaminase / serine-glyoxylate transaminase / serine-pyruvate transaminase: I636_10275.
6) Glycine => L-Serine. 5,10-Methylenetetrahydrofolate + Glycine + H2O <=> Tetrahydrofolate + L-Serine (R00945, EC 2.1.2.1). Catalysed by glycine hydroxymethyltransferase: glyA (I636_12980).
7) L-Serine + Glyoxylate <=> Hydroxypyruvate + Glycine (R00588, EC 2.6.1.45). Catalysed by alanine-glyoxylate transaminase / serine-glyoxylate transaminase / serine-pyruvate transaminase: I636_10275.
8) Hydroxypyruvate => D-Glycerate. D-Glycerate + NAD+ <=> Hydroxypyruvate + NADH + H+ (R01388, EC 1.1.1.29). Catalysed by glycerate dehydrogenase: I636_19160.
9) D-Glycerate => 3-Phospho-D-glycerate. ATP + D-Glycerate <=> ADP + 3-Phospho-D-glycerate (R01514, EC 2.7.1.31). Catalysed by D-glycerate 3-kinase: I636_10860.
10) From the product of step 7: Glycine => Ammonia. Glycine + Tetrahydrofolate + NAD+ <=> 5,10-Methylenetetrahydrofolate + Ammonia + CO2 + NADH + H+ (R01221, EC 1.4.1.27). Catalysed by dihydrolipoyl dehydrogenase: I636_06025, I636_14395.

Further reactions
- Acetyl-CoA => Acetoacetyl-CoA. 2 Acetyl-CoA <=> CoA + Acetoacetyl-CoA (R00238, EC 2.3.1.9). Catalysed by acetyl-CoA C-acetyltransferase: I636_08570.
- Glycolate <=> Glyoxylate. Glycolate + NAD+ <=> Glyoxylate + NADH + H+ (R00717, EC 1.1.1.29). Catalysed by glycerate dehydrogenase: I636_19160.
- L-Glutamate => L-Glutamine. ATP + L-Glutamate + Ammonia <=> ADP + Orthophosphate + L-Glutamine (R00253, EC 6.3.1.2). Catalysed by glutamine synthetase: I636_15240.
- Hydroxypyruvate <=> 2-Hydroxy-3-oxopropanoate (R01394, EC 5.3.1.22). Catalysed by hydroxypyruvate isomerase: I636_01970.
- D-Glycerate => 2-Phospho-D-glycerate. D-Glycerate + ATP <=> 2-Phospho-D-glycerate + ADP (R08572, EC 2.7.1.165). Catalysed by glycerate 2-kinase: I636_15055.
- Acetate => Acetyl-CoA. ATP + Acetate + CoA <=> AMP + Diphosphate + Acetyl-CoA (R00235, EC 6.2.1.1). Catalysed by acetyl-CoA synthetase: I636_16740.
- 4-Hydroxy-2-oxoglutarate <=> Pyruvate + Glyoxylate (R00470, EC 4.1.3.42). Catalysed by 2-dehydro-3-deoxyphosphogluconate aldolase / (4S)-4-hydroxy-2-oxoglutarate aldolase: I636_11725, I636_11800.
- N-Formylderivatives => Formate. 10-Formyltetrahydrofolate + H2O <=> Formate + Tetrahydrofolate (R00944, EC 3.5.1.10). Catalysed by formyltetrahydrofolate deformylase: I636_02125.

The pathway described above: Glyoxylate and dicarboxylate metabolism - Alteromonas mediterranea UM4b
KEGG pathway amad00630
Class: Metabolism > Carbohydrate metabolism

Modules complete in this genome
- Glyoxylate cycle (M00012)
